# Nitrogen cycle - Devosia rhizosphaerae
KEGG pathway dri01310
Organism: Devosia rhizosphaerae (Prokaryotes > Bacteria > Alphaproteobacteria > Devosia)
Derived from the reference map by orthology, which does not show that the pathway is active here.
Only part of this genome's gene assignments is listed here.
Class: Pathway map

This map is essentially the same as map00910 Nitrogen metabolism, but an emphasis here is how chemical compounds are transformed as a biogeochemical cycle and how different microorganisms are involved in specific transformation processes represented by KEGG module M numbers. They include: nitrogen fixation of converting atmospheric nitrogen to ammonia by diazotrophs, such as Rhizobium and Klebsiella, nitrification or oxidation of ammonia to nitrite and nitrate by denitrifying bacteria, such as Nitrosospira, denitrification or reduction of nitrate ultimately to molecular nitrogen by denitrifying bacteria, such as Pseudomonas, dissimilatory nitrate reduction from nitrate to ammonia by many bacteria including Enterobacteria, and annamox or anaerobic ammonium oxidation for conversion of nitrite and ammonium ion directly to molecular nitrogen by certain Planctomycetota. In the nitrogen cycle, eukaryotes are involved only in the energy-consuming assimilatory nitrate reduction. More details of organism groups responsible for each transformation step can be viewed from Taxonomy mapping.

## Reactions
Nitrite => Nitric oxide. Nitric oxide + H2O + Ferricytochrome c <=> Nitrite + Ferrocytochrome c + H+ (R00783, EC 1.7.2.1). Catalysed by nitrite reductase (NO-forming): nirK (QOV41_09160), nirK (QOV41_09520), nirK (QOV41_09630).
Nitrite => Nitric oxide. Nitric oxide + H2O + Oxidized azurin <=> Nitrite + Reduced azurin + H+ (R00785, EC 1.7.2.1). Catalysed by nitrite reductase (NO-forming): nirK.
Nitrite => Ammonia. Ammonia + 3 NAD+ + 2 H2O <=> Nitrite + 3 NADH + 3 H+ (R00787, EC 1.7.1.4). Catalysed by nitrite reductase [NAD(P)H] small subunit: nirD (QOV41_18260); nitrite reductase [NAD(P)H] large subunit: nirB (QOV41_18255).
